beta-Lactam resistance - Campylobacter subantarcticus LMG 24377
KEGG pathway csf01501
Organism: Campylobacter subantarcticus LMG 24377 (Prokaryotes > Bacteria > Campylobacterota > Campylobacter)
The steps and any description are KEGG's general ones. This genome's genes are matched to them by orthology.
Class: Human Diseases > Drug resistance: antimicrobial

The beta-lactam antibiotics are the most widely used group of antibiotics, which exert their effect by interfering with the structural crosslinking of peptidoglycans in bacterial cell walls. Over the past decades, a rapid increase in the number of beta-lactam-resistant clinical isolates is observed. Bacterial resistance to beta-lactam antibiotics can be achieved by any of the following strategies: producing inactivating enzymes called beta-lactamases, altering the beta-lactam targets of penicillin-binding proteins (PBPs), reducing transport of beta-lactams into the periplasmic space via changes in porins, and using the mechanisms for exclusion of beta-lactams by way of efflux pumps. Resistance may result from intrinsic properties of organisms, through gene mutations, and through plasmid- and transposon-specified genes.

Interactions and regulation (reference wiring, genes placed by orthology):
- CSUB8523_1667 [blaOXA-493] inhibits beta-Lactam antibiotics.
- beta-Lactam antibiotics inhibits pbpA, pbpC, ftsI and the complex of cmeB + cmeA + cmeC.

Genes:
- cmeA (CSUB8523_1871): multidrug efflux system CmeABC, periplasmic fusion protein CmeA [K03585]
- cmeB (CSUB8523_1872): multidrug efflux system CmeABC, inner membrane drug transporter CmeB [K18138]
- cmeC (CSUB8523_1873): multidrug efflux system CmeABC, outer membrane lipoprotein CmeC [K18139]
- pbpA (CSUB8523_1345): penicillin-binding protein 1A [K05366; EC 2.4.99.28, 3.4.16.4]
- pbpC (CSUB8523_0789): penicillin-binding protein 2 [K05515; EC 3.4.16.4]
- ftsI (CSUB8523_1339): cell division protein FtsI/penicillin-binding protein [K03587; EC 3.4.16.4]
- CSUB8523_1667: class D beta-lactamase [K22333; EC 3.5.2.6]
